Cardiolipin Biosynthesis CL(22:5(7Z,10Z,13Z,16Z,19Z)/14:0/22:5(7Z,10Z,13Z,16Z,19Z)/18:2(9Z,12Z)) (SMP0308635)

Organism: Mus musculus
Category: Metabolite Pathway / Metabolic

Description
Cardiolipin (CL) is an important component of the inner mitochondrial membrane where it constitutes about 20% of the total lipid composition. It is essential for the optimal function of numerous enzymes that are involved in mitochondrial energy metabolism (Wikipedia). Cardiolipin biosynthesis occurs mainly in the mitochondria, but there also exists an alternative synthesis route for CDP-diacylglycerol that takes place in the endoplasmic reticulum. This second route may supplement this pathway. All membrane-localized enzymes are coloured dark green in the image. First, dihydroxyacetone phosphate (or glycerone phosphate) from glycolysis is used by the cytosolic enzyme glycerol-3-phosphate dehydrogenase [NAD(+)] to synthesize sn-glycerol 3-phosphate. Second, the mitochondrial outer membrane enzyme glycerol-3-phosphate acyltransferase esterifies an acyl-group to the sn-1 position of sn-glycerol 3-phosphate to form 1-acyl-sn-glycerol 3-phosphate (lysophosphatidic acid or LPA). Third, the enzyme 1-acyl-sn-glycerol-3-phosphate acyltransferase converts LPA into phosphatidic acid (PA or 1,2-diacyl-sn-glycerol 3-phosphate) by esterifying an acyl-group to the sn-2 position of the glycerol backbone. PA is then transferred to the inner mitochondrial membrane to continue cardiolipin synthesis. Fourth, magnesium-dependent phosphatidate cytidylyltransferase catalyzes the conversion of PA into CDP-diacylglycerol. Fifth, CDP-diacylglycerol--glycerol-3-phosphate 3-phosphatidyltransferase synthesizes phosphatidylglycerophosphate (PGP). Sixth, phosphatidylglycerophosphatase and protein-tyrosine phosphatase dephosphorylates PGP to form phosphatidylglycerol (PG). Last, cardiolipin synthase catalyzes the synthesis of cardiolipin by transferring a phosphatidyl group from a second CDP-diacylglycerol to PG. It requires a divalent metal cation cofactor.

References
PMID 3027100, PMID 3755721, PMID 3015943, PMID 1721057, PMID 16682971, PMID 16141072